One subsystem of KBase model GCF_000025565.1, a genome-scale metabolic model of Enterobacter cloacae subsp. cloacae ATCC 13047: 11 reactions and 13 genes.
The model file names no subsystems; reactions are grouped by the subsystem or pathway that their identifiers have in BiGG, VMH, KEGG or MetaCyc, so a group may be only a fragment of its pathway.

1. (S)-malate:NAD+ oxidoreductase, EC 1.1.1.299, 1.1.1.37
   NAD + L-Malate <=> NADH + Oxaloacetate + H+  (cytosol)
   Genes: ECL_04617
   KEGG R00342

2. acetyl-CoA:oxaloacetate C-acetyltransferase (thioester-hydrolysing), EC 2.3.3.1, 2.3.3.16, 2.3.3.3
   H2O + Acetyl-CoA + Oxaloacetate => CoA + H+ + Citrate  (cytosol)
   Genes: ECL_03012
   KEGG R00351

3. citrate hydro-lyase (cis-aconitate-forming), EC 4.2.1.3, 4.2.1.4
   Citrate <=> H2O + cis-Aconitate  (cytosol)
   Genes: ECL_00918 or ECL_01743
   KEGG R01325

4. isocitrate hydro-lyase (cis-aconitate-forming), EC 4.2.1.3
   Isocitrate <=> H2O + cis-Aconitate  (cytosol)
   Genes: ECL_00918 or ECL_01743
   KEGG R01900

5. Succinate:CoA ligase (ADP-forming), EC 6.2.1.5
   ATP + CoA + Succinate <=> ADP + Phosphate + Succinyl-CoA  (cytosol)
   Genes: ECL_03004 and ECL_03003
   KEGG R00405

6. succinyl-CoA:enzyme N6-(dihydrolipoyl)lysine S-succinyltransferase, EC 2.3.1.61
   Succinyl-CoA + Dihydrolipoamide <=> CoA + S-Succinyldihydrolipoamide  (cytosol)
   Genes: ECL_03005
   KEGG R02570

7. 3-Carboxy-1-hydroxypropyl-ThPP:lipoamde, EC 1.2.4.2
   Lipoamide + 3-Carboxy-1-hydroxypropyl-ThPP <=> TPP + S-Succinyldihydrolipoamide  (cytosol)
   Genes: ECL_03006 and ECL_03007
   KEGG R03316

8. 2-Oxoglutarate:Thiamin diphosphate 2-oxidoreductase(decarboxylating, EC 1.2.4.2
   2-Oxoglutarate + TPP + H+ => CO2 + 3-Carboxy-1-hydroxypropyl-ThPP  (cytosol)
   Genes: ECL_03006 and ECL_03007
   KEGG R00621

9. (S)-malate hydro-lyase (fumarate-forming), EC 4.2.1.2
   L-Malate <=> H2O + Fumarate  (cytosol)
   Genes: ECL_02274 or ECL_03252 or ECL_02273
   KEGG R01082

10. Isocitrate:NADP+ oxidoreductase (decarboxylating), EC 1.1.1.42
   NADP + Isocitrate <=> NADPH + H+ + Oxalosuccinate  (cytosol)
   Genes: ECL_02498
   KEGG R01899

11. oxalosuccinate carboxy-lyase (2-oxoglutarate-forming), EC 1.1.1.42, 4.1.1.-
   H+ + Oxalosuccinate => CO2 + 2-Oxoglutarate  (cytosol)
   Genes: ECL_02498
   KEGG R00268

Genes: ECL_02498, ECL_03006, ECL_03007, ECL_03005, ECL_04617, ECL_03004, ECL_03003, ECL_02274, ECL_03252, ECL_02273, ECL_00918, ECL_01743, ECL_03012

Subsystem: Citrate cycle (TCA cycle)